A KEGG organism pathway
Organism: Actinomyces sp. zg-332 (Prokaryotes > Bacteria > Actinomycetota > Actinomyces)
Projected from a reference pathway through KEGG orthologs, so not all of it need apply to this organism.

Reactions:
* Glycerone phosphate => D-Glyceraldehyde 3-phosphate. D-Glyceraldehyde 3-phosphate <=> Glycerone phosphate (R01015, EC 5.3.1.1). Catalysed by triosephosphate isomerase (TIM): HCQ94_03970.
* 1D-myo-Inositol 3-phosphate => 1-Phosphatidyl-1D-myo-inositol 3-phosphate. 1D-myo-Inositol 3-phosphate + CDP-diacylglycerol <=> 1-Phosphatidyl-1D-myo-inositol 3-phosphate + CMP (R13328, EC 2.7.8.-). Catalysed by phosphatidylinositol phosphate synthase: HCQ94_02075.
* D-Glucose 6-phosphate <=> 1D-myo-Inositol 3-phosphate (R07324, EC 5.5.1.4). Catalysed by myo-inositol-1-phosphate synthase: HCQ94_05320.

This pathway is Inositol phosphate metabolism - Actinomyces sp. zg-332.
KEGG pathway actm00562
Class: Metabolism > Carbohydrate metabolism
